Taurine and hypotaurine metabolism in an organism or community that the file does not name
Subsystem of bin3.fa_assembly.RAST.mdl (vicru93/Community-scale-metabolic-modelling-in-AD), a genome-scale metabolic model of an organism or community that the file does not name. It holds 3 reactions and 4 genes.
The model file names no subsystems; reactions are grouped by the subsystem or pathway that their identifiers have in BiGG, VMH, KEGG or MetaCyc, so a group may be only a fragment of its pathway.

- ATP + Acetate <=> ADP + Acetylphosphate in the cytosol. ATP:acetate phosphotransferase (EC 2.7.2.15, 2.7.2.1), encoded by bin3.fa_assembly.RAST.CDS.1261 and bin3.fa_assembly.RAST.CDS.1261_mRNA. Rhea 11355; KEGG R00315; MetaNetX MNXR95269.
- Phosphate + Acetyl-CoA <=> CoA + Acetylphosphate in the cytosol. acetyl-CoA:phosphate acetyltransferase (EC 2.3.1.8), encoded by bin3.fa_assembly.RAST.CDS.1260_mRNA and bin3.fa_assembly.RAST.CDS.1260. Rhea 19524; KEGG R00230; MetaNetX MNXR103319.
- Sulfite + Acetylphosphate => Phosphate + Sulfoacetaldehyde in the cytosol. acetyl-phosphate:sulfite S-acetyltransferase (acyl-phosphate hydrolysing, 2-oxoethyl-forming) (EC 2.3.3.15), no gene assigned. Rhea 24207, 24206; KEGG R05651; MetaNetX MNXR109737.